One subsystem of Treg_SpecificModel_matlab (HelikarLab/COMO), a genome-scale metabolic model of Homo sapiens: 23 reactions and 23 genes.

1. HMR 6607, EC 2.7.4.14
   Urate Radical + H2O ⇌ Hydroxide Ion + Urate  (cytoplasm)

2. Urate:Oxygen Oxidoreductase, EC 1.7.3.3
   H2O + Oxygen + Urate ⇌ 5-Hydroxyisourate + Hydrogen Peroxide  (cytoplasm)

3. RE3352C, EC 1.1.1.184
   5-Hydroxyisourate + H2O ⇌ Allantoin + CO2  (cytoplasm)

4. RE2888, EC 1.11.1.7
   Hydrogen Peroxide + Urate ⇌ Alloxan + 2 H+ + Urea  (cytoplasm)
   Genes: TPO or PRDX6

5. 5'-nucleotidase (IMP), EC 3.1.3.5
   H2O + Inosine-5'-Monophosphate → Inosine + Orthophosphate  (cytoplasm)
   Genes: NT5C2 or NT5C1B or NT5C1A or NT5C3A or NT5E
   Note: Wide specificity for 5'-nucleotides Also see EC 3.1.3.31

6. Purine-nucleoside phosphorylase (Inosine), EC 2.4.2.1, 2.4.2.15
   Inosine + Orthophosphate ⇌ Hypoxanthine + Alpha-D-Ribose 1-Phosphate  (cytoplasm)
   Genes: PNP
   Note: Specificity not completely determined. Can also catalyse ribosyltransferase reactions of the type catalysed by EC 2.4.2.5, nucleoside ribosyltransferase

7. Purine-nucleoside phosphorylase (Deoxyinosine), EC 2.4.2.1, 2.4.2.4
   Deoxyinosine + Orthophosphate ⇌ 2-Deoxy-D-Ribose 1-Phosphate + Hypoxanthine  (cytoplasm)
   Genes: PNP
   Note: Specificity not completely determined. Can also catalyse ribosyltransferase reactions of the type catalysed by EC 2.4.2.5, nucleoside ribosyltransferase

8. Purine-nucleoside phosphorylase (Deoxyadenosine), EC 2.4.2.1
   2-Deoxyadenosine + Orthophosphate ⇌ 2-Deoxy-D-Ribose 1-Phosphate + Adenine  (cytoplasm)
   Genes: PNP
   Note: Specificity not completely determined. Can also catalyse ribosyltransferase reactions of the type catalysed by EC 2.4.2.5, nucleoside ribosyltransferase

9. Purine-nucleoside phosphorylase (Deoxyguanosine), EC 2.4.2.1, 2.4.2.4
   Deoxyguanosine + Orthophosphate ⇌ 2-Deoxy-D-Ribose 1-Phosphate + Guanine  (cytoplasm)
   Genes: PNP
   Note: Specificity not completely determined. Can also catalyse ribosyltransferase reactions of the type catalysed by EC 2.4.2.5, nucleoside ribosyltransferase

10. Purine-nucleoside phosphorylase (Guanosine), EC 2.4.2.1, 2.4.2.15
   Guanosine + Orthophosphate ⇌ Guanine + Alpha-D-Ribose 1-Phosphate  (cytoplasm)
   Genes: PNP
   Note: Specificity not completely determined. Can also catalyse ribosyltransferase reactions of the type catalysed by EC 2.4.2.5, nucleoside ribosyltransferase

11. HMR_9797
   Adenine + H2O + H+ → Hypoxanthine + Ammonium  (cytoplasm)

12. Facilitated diffusion
   Adenosine [cytoplasm] + Inosine [extracellular] ⇌ Adenosine [extracellular] + Inosine [cytoplasm]

13. 5'-nucleotidase (AMP), lysosome, EC 3.1.3.5
   AMP + H2O → Adenosine + Orthophosphate  (lysosome)
   Genes: ACP2 or ACP3 or ACP6 or ACP5
   Note: Wide specificity for 5'-nucleotides Also see EC 3.1.3.31 IT

14. 5'-nucleotidase (GMP), lysosome, EC 3.1.3.5
   Guanosine-5'-Monophosphate + H2O → Guanosine + Orthophosphate  (lysosome)
   Genes: ACP2 or ACP3 or ACP6 or ACP5
   Note: Wide specificity for 5'-nucleotides Also see EC 3.1.3.31 IT

15. Pyrophosphate phosphohydrolase EC:3.6.1.1
   H2O + Diphosphate → H+ + 2 Orthophosphate  (peroxisome)
   Genes: LHPP or PPA2 or PPA1
   Note: IT - fixed proton

16. r0028, EC 3.6.1.5
   ADP + H2O → AMP + H+ + Orthophosphate  (cytoplasm)
   Genes: ENTPD1 or ENTPD3 or ENTPD8

17. Adenosine 5-monophosphate phosphohydrolase Purine metabolism EC:3.1.3.5
   AMP + H2O → Adenosine + Orthophosphate  (mitochondrion)
   Genes: NT5C2 or NT5C1A or NT5C3A or NT5C or NT5E or NT5C1B or NT5M or NT5C1B-RDH14

18. r0181, EC 3.6.1.5
   H2O + Iinosine-5'-Triphosphate ⇌ H+ + Inosine-5'-Diphosphate + Orthophosphate  (extracellular)
   Genes: ENTPD1 or ENTPD3 or ENTPD8

19. r0276, EC 1.7.1.7
   Inosine-5'-Monophosphate + NADP+ + Ammonium ⇌ Guanosine-5'-Monophosphate + 2 H+ + NADPH  (cytoplasm)
   Genes: GMPR2 or GMPR

20. Facilitated diffusion
   ATP [cytoplasm] + Orthophosphate [mitochondrion] → ATP [mitochondrion] + Orthophosphate [cytoplasm]

21. Postulated Transport Reaction
   ADP [lysosome] + ATP [cytoplasm] → ADP [cytoplasm] + ATP [lysosome]

22. Utilized transport
   ADP [cytoplasm] + ATP [peroxisome] ⇌ ADP [peroxisome] + ATP [cytoplasm]

23. RE2605C, EC 3.4.15.1
   Urate Radical + L-Ascorbate → Monodehydroascorbate + Urate  (cytoplasm)

Genes: NT5C2, NT5C1B, NT5C1A, NT5C3A, NT5E, ACP2, ACP3, ACP6, ACP5, PNP, LHPP, PPA2, PPA1, ENTPD1, ENTPD3, ENTPD8, NT5C, NT5M, NT5C1B-RDH14, GMPR2, GMPR, TPO, PRDX6

Subsystem: Purine catabolism